One subsystem of Path2Models BMID000000142452, a genome-scale metabolic model of Paenibacillus mucilaginosus K02: 24 reactions and 15 genes.
The model assigns no subsystems; reactions are grouped by the KEGG pathway of their KEGG reaction, so a group may be only a fragment of its pathway. Arrows are two-way because the pipeline did not curate directions.

reaction | equation | compartment | EC | gene rule | PMID
R03898 | H2O + citraconate(2-) <-> D-erythro-3-methylmalate(2-) | intracellular | 4.2.1.35 | B2K_27825 or B2K_27830 | -
(2R,3S)-3-methylmalate:NAD+ oxidoreductase | NADH(2-) + CO(2) + 2-oxobutanoate <-> D-erythro-3-methylmalate(2-) + NAD(+) | intracellular | 1.1.1.85, 1.1.1.n5 | B2K_03355 | -
L-leucine:NAD+ oxidoreductase (deaminating) | H(+) + NADH(2-) + NH4(+) + 4-methyl-2-oxopentanoate <-> L-leucine zwitterion + H2O + NAD(+) | intracellular | 1.4.1.9 | B2K_25965 or B2K_13960 | -
L-Leucine:2-oxoglutarate aminotransferase | 4-methyl-2-oxopentanoate + L-glutamate <-> L-leucine zwitterion + 2-oxoglutarate | intracellular | 2.6.1.42, 2.6.1.6, 2.6.1.67 | B2K_13960 or B2K_25965 | -
L-Valine:2-oxoglutarate aminotransferase | 3-methyl-2-oxobutanoate + L-glutamate <-> L-valine zwitterion + 2-oxoglutarate | intracellular | 2.6.1.42, 2.6.1.6 | B2K_13960 or B2K_25965 | -
L-Isoleucine:2-oxoglutarate aminotransferase | 2-oxoglutarate + L-isoleucine zwitterion <-> (S)-3-methyl-2-oxovalerate + L-glutamate | intracellular | 2.6.1.42, 2.6.1.67 | B2K_13960 or B2K_25965 | -
(R)-2,3-Dihydroxy-3-methylpentanoate hydro-lyase | H2O + (S)-3-methyl-2-oxovalerate <-> (2R,3R)-2,3-dihydroxy-3-methylpentanoate | intracellular | 4.2.1.9 | B2K_32320 | -
(R)-2,3-Dihydroxy-3-methylpentanoate:NADP+ oxidoreductase (isomerizing) | H(+) + (R)-3-hydroxy-3-methyl-2-oxopentanoate + NADPH <-> (2R,3R)-2,3-dihydroxy-3-methylpentanoate + NADP(+) | intracellular | 1.1.1.86 | B2K_03310 | -
(R)-2,3-Dihydroxy-3-methylbutanoate:NADP+ oxidoreductase (isomerizing) | H(+) + 3-hydroxy-3-methyl-2-oxobutanoate + NADPH <-> NADP(+) + 2,3-dihydroxy-3-methylbutanoate | intracellular | 1.1.1.86 | B2K_03310 | -
2,3-Dihydroxy-3-methylbutanoate hydro-lyase | 2,3-dihydroxy-3-methylbutanoate <-> H2O + 3-methyl-2-oxobutanoate | intracellular | 4.2.1.9 | B2K_32320 | -
acetyl-CoA:3-methyl-2-oxobutanoate C-acetyltransferase (thioester-hydrolysing, carboxymethyl-forming) | H2O + acetyl-CoA(4-) + 3-methyl-2-oxobutanoate <-> H(+) + CoA + (2S)-2-isopropylmalate(2-) | intracellular | 2.3.3.13, 4.1.3.12 | B2K_02730 or B2K_03315 or B2K_09805 | -
2-Isopropylmalate hydro-lyase | (2S)-2-isopropylmalate(2-) <-> 2-isopropylmaleate(2-) + H2O | intracellular | 4.2.1.33 | B2K_27825 or B2K_27830 | -
3-Isopropylmalate hydro-lyase | (2R,3S)-3-isopropylmalate(2-) <-> 2-isopropylmaleate(2-) + H2O | intracellular | 4.2.1.33 | B2K_27825 or B2K_27830 | -
L-Valine:NAD+ oxidoreductase(deaminating) | H(+) + NADH(2-) + NH4(+) + 3-methyl-2-oxobutanoate <-> L-valine zwitterion + H2O + NAD(+) | intracellular | 1.4.1.23, 1.4.1.9 | B2K_25965 or B2K_13960 | -
3-Isopropylmalate:NAD+ oxidoreductase | H(+) + NADH(2-) + (2S)-2-isopropyl-3-oxosuccinate(2-) <-> NAD(+) + (2R,3S)-3-isopropylmalate(2-) | intracellular | 1.1.1.85 | B2K_03355 | -
L-Isoleucine:NAD+ oxidoreductase(deaminating) | H2O + L-isoleucine zwitterion + NAD(+) <-> H(+) + NADH(2-) + NH4(+) + (S)-3-methyl-2-oxovalerate | intracellular | 1.4.1.9 | B2K_25965 or B2K_13960 | -
L-threonine ammonia-lyase (2-oxobutanoate-forming) | NH4(+) + 2-oxobutanoate <-> L-threonine zwitterion | intracellular | 4.3.1.19 | B2K_31465 | -
L-Valine:pyruvate aminotransferase | 3-methyl-2-oxobutanoate + L-alanine zwitterion <-> L-valine zwitterion + pyruvate | intracellular | 2.6.1.66 | B2K_13960 or B2K_25965 | -
pyruvate:2-oxobutanoate acetaldehydetransferase (decarboxylating) | H(+) + 2-oxobutanoate + pyruvate <-> (S)-2-hydroxy-2-ethyl-3-oxobutanoate + CO(2) | intracellular | 2.2.1.6, 4.1.3.18 | B2K_03300 or B2K_03305 or B2K_05135 or B2K_13765 | -
(S)-2-Aceto-2-hydroxybutanoate:NADP+ oxidoreductase (isomerizing) | (S)-2-hydroxy-2-ethyl-3-oxobutanoate <-> (R)-3-hydroxy-3-methyl-2-oxopentanoate | intracellular | 1.1.1.86, 5.4.99.3 | B2K_03310 | -
pyruvate:pyruvate acetaldehydetransferase (decarboxylating) | H(+) + 2 pyruvate <-> CO(2) + 2-acetyllactate | intracellular | 2.2.1.6, 4.1.3.18 | B2K_03300 or B2K_03305 or B2K_05135 or B2K_13765 | -
2-Acetolactate methylmutase | 3-hydroxy-3-methyl-2-oxobutanoate <-> 2-acetyllactate | intracellular | 1.1.1.86, 5.4.99.3 | B2K_03310 | -
R01652 | H(+) + (2S)-2-isopropyl-3-oxosuccinate(2-) <-> CO(2) + 4-methyl-2-oxopentanoate | intracellular | 1.1.1.85 | B2K_03355 | -
(R)-2-Methylmalate hydro-lyase | H2O + citraconate(2-) <-> D-citramalate(2-) | intracellular | 4.2.1.35 | B2K_27825 or B2K_27830 | -

Subsystem: Valine, leucine and isoleucine biosynthesis